One subsystem of 155615.5 (emmamglass/PATHGENN), a genome-scale metabolic model of Fusobacterium nucleatum: 3 reactions and 3 genes.
The model file names no subsystems; reactions are grouped by the subsystem or pathway that their identifiers have in BiGG, VMH, KEGG or MetaCyc, so a group may be only a fragment of its pathway.
Gene identifiers with a prefix, such as fnc:HMPREF0946_00473, appear to be sequence matches in KEGG and can belong to other species.

- H2O + 3-phosphoadenylylsulfate => Phosphate + APS in the cytosol. 3'-Phospho-5'-Adenylyl Sulfate 3'-Phosphohydrolase (EC 3.1.3.7), encoded by fnc:HMPREF0946_00473 or pdf:CD630DERM_13110.
- Alkanesulfonate + O2 + FMNH2 <=> H2O + FMN + Sulfite + RCHO in the cytosol. alkanesulfonate, reduced-FMN:oxygen oxidoreductase (EC 1.14.14.5), encoded by pam:PANA_1376.
- AMP + H+ + Sulfite + Oxidized glutathione => 2 GSH + APS in the cytosol. Amp,Sulfite:Glutathione-Disulfide Oxidoreductase (Adenosine-5'-Phosphosulfate-Forming) (EC 1.8.4.9), no gene assigned.

Genes: fnc:HMPREF0946_00473, pdf:CD630DERM_13110, pam:PANA_1376

Subsystem: Sulfur metabolism